Lactobacillus plantarum strain Nizo3400 (Tjmoutinho/Lactobacillus): Pantothenate and CoA biosynthesis
Organism: Lactiplantibacillus plantarum
11 reactions and 7 genes.
The model file names no subsystems; reactions are grouped by the subsystem or pathway that their identifiers have in BiGG, VMH, KEGG or MetaCyc, so a group may be only a fragment of its pathway.

reaction | equation | compartment | EC | gene rule | PMID
rxn12510_c: ATP:pantothenate 4'-phosphotransferase | ATP + PAN <-> ADP + H+ + 4-phosphopantothenate | cytosol | 2.7.1.33 | 1590_._222_._peg_._2072 or 1590_._222_._peg_._2072 | -
rxn09177_c: (R)-4'-Phosphopantothenate:L-cysteine ligase | CTP + L-Cysteine + 4-phosphopantothenate -> PPi + CMP + 2 H+ + (R)-4'-Phosphopantothenoyl-L-cysteine | cytosol | 6.3.2.5 | 1590_._222_._peg_._907 | -
rxn03047_c: ATP:pantothenate 4'-phosphotransferase | ATP + N-Pantothenoylcysteine <-> ADP + H+ + (R)-4'-Phosphopantothenoyl-L-cysteine | cytosol | 2.7.1.33 | 1590_._222_._peg_._2072 | -
rxn02341_c: N-[(R)-4'-Phosphopantothenoyl]-L-cysteine carboxy-lyase | H+ + (R)-4'-Phosphopantothenoyl-L-cysteine -> CO2 + Phosphopantetheine | cytosol | 4.1.1.36 | 1590_._222_._peg_._907 and 1590_._222_._peg_._907 | -
rxn02175_c: ATP:pantetheine-4'-phosphate adenylyltransferase | ATP + Phosphopantetheine <-> PPi + Dephospho-CoA | cytosol | 2.7.7.3 | 1590_._222_._peg_._85 | -
rxn00100_c: ATP:dephospho-CoA 3'-phosphotransferase | ATP + Dephospho-CoA -> ADP + CoA + H+ | cytosol | 2.7.1.24 | 1590_._222_._peg_._1906 | -
rxn02128_c: ATP:pantothenate 4'-phosphotransferase | ATP + Pantetheine <-> ADP + H+ + Phosphopantetheine | cytosol | 2.7.1.33, 2.7.1.34 | 1590_._222_._peg_._2072 | -
rxn12512_c: (R)-4'-Phosphopantothenate:L-cysteine ligase | ATP + L-Cysteine + 4-phosphopantothenate -> PPi + AMP + 2 H+ + (R)-4'-Phosphopantothenoyl-L-cysteine | cytosol | 6.3.2.5, 6.3.2.51 | 1590_._222_._peg_._907 | -
rxn01790_c: (R)-Pantoate:NADP+ 2-oxidoreductase | NADP + Pantoate <-> NADPH + H+ + 2-Dehydropantoate | cytosol | 1.1.1.169 | (1590_._222_._peg_._2532 or 1590_._222_._peg_._3377) or (1590_._222_._peg_._2532 or 1590_._222_._peg_._3377) | -
rxn00912_c: 5,10-Methylenetetrahydrofolate:3-methyl-2-oxobutanoate hydroxymethyltransferase | H2O + 3-Methyl-2-oxobutanoate + 5-10-Methylenetetrahydrofolate <-> Tetrahydrofolate + 2-Dehydropantoate | cytosol | 2.1.2.11 | 1590_._222_._peg_._3317 | -
rxn06023_c: CoA:apo-[acyl-carrier-protein] pantetheinephosphotransferase | CoA + apo-ACP -> Adenosine 3-5-bisphosphate + ACP | cytosol | 2.7.8.-, 2.7.8.7 | - | -